# Biosynthesis of cofactors - Leptotrichia sp. oral taxon 847
KEGG pathway lot01240
Organism: Leptotrichia sp. oral taxon 847 (Prokaryotes > Bacteria > Fusobacteriota > Leptotrichia)
Derived from the reference map by orthology, which does not show that the pathway is active here.
Only part of this genome's gene assignments is listed here.
Class: Pathway map

## Cobalamin biosynthesis, cobyrinate a,c-diamide => cobalamin (module M00122, complete in this genome)
Step 1: Cob(II)yrinate a,c diamide => Adenosyl cobyrinate a,c diamide. 2 ATP + 2 Cob(II)yrinate a,c diamide + [Reduced NADPH---hemoprotein reductase] <=> 2 Triphosphate + 2 Adenosyl cobyrinate a,c diamide + [Oxidized NADPH---hemoprotein reductase] (R12184, EC 2.5.1.17). Catalysed by cob(I)alamin adenosyltransferase: AXF11_03300.
Step 2: Adenosyl cobyrinate a,c diamide => Adenosyl cobyrinate hexaamide. Adenosyl cobyrinate a,c diamide + 4 L-Glutamine + 4 ATP + 4 H2O <=> Adenosyl cobyrinate hexaamide + 4 L-Glutamate + 4 Orthophosphate + 4 ADP (R05225, EC 6.3.5.10). Catalysed by adenosylcobyric acid synthase: AXF11_03825.
Step 3: Adenosyl cobyrinate hexaamide => Adenosyl cobinamide. ATP + Adenosyl cobyrinate hexaamide + (R)-1-Aminopropan-2-ol <=> ADP + Orthophosphate + Adenosyl cobinamide (R07302, EC 6.3.1.10). Catalysed by adenosylcobinamide-phosphate synthase: AXF11_01800.
Step 4: Adenosyl cobinamide => Adenosyl cobinamide phosphate. Adenosyl cobinamide + ATP <=> Adenosyl cobinamide phosphate + ADP (R05221, EC 2.7.1.156). Catalysed by adenosylcobinamide kinase / adenosylcobinamide-phosphate guanylyltransferase: AXF11_03685. Alternatively: Adenosyl cobinamide + GTP <=> Adenosyl cobinamide phosphate + GDP (R06558, EC 2.7.1.156). Catalysed by adenosylcobinamide kinase / adenosylcobinamide-phosphate guanylyltransferase: AXF11_03685.
* Alternative to steps 3-4: Adenosyl cobyrinate hexaamide => Adenosyl cobinamide phosphate. Adenosyl cobyrinate hexaamide + D-1-Aminopropan-2-ol O-phosphate + ATP <=> Adenosyl cobinamide phosphate + ADP + Orthophosphate (R06529, EC 6.3.1.10). Catalysed by adenosylcobinamide-phosphate synthase: AXF11_01800.
Step 5: Adenosyl cobinamide phosphate => Adenosine-GDP-cobinamide. Adenosyl cobinamide phosphate + GTP <=> Adenosine-GDP-cobinamide + Diphosphate (R05222, EC 2.7.7.62). Catalysed by adenosylcobinamide kinase / adenosylcobinamide-phosphate guanylyltransferase: AXF11_03685.
Step 6: New starting compound: Dimethylbenzimidazole => N1-(5-Phospho-alpha-D-ribosyl)-5,6-dimethylbenzimidazole. Nicotinate D-ribonucleotide + Dimethylbenzimidazole <=> Nicotinate + N1-(5-Phospho-alpha-D-ribosyl)-5,6-dimethylbenzimidazole + H+ (R04148, EC 2.4.2.21). Catalysed by nicotinate-nucleotide--dimethylbenzimidazole phosphoribosyltransferase: AXF11_05675.
Step 7: N1-(5-Phospho-alpha-D-ribosyl)-5,6-dimethylbenzimidazole => alpha-Ribazole. N1-(5-Phospho-alpha-D-ribosyl)-5,6-dimethylbenzimidazole + H2O <=> alpha-Ribazole + Orthophosphate (R04594, EC 3.1.3.73). Catalysed by alpha-ribazole phosphatase: AXF11_05670, AXF11_06835.
Step 8: Adenosine-GDP-cobinamide + alpha-Ribazole => Cobamide coenzyme. Cobamide coenzyme + GMP <=> Adenosine-GDP-cobinamide + alpha-Ribazole (R05223, EC 2.7.8.26). Catalysed by adenosylcobinamide-GDP ribazoletransferase: AXF11_06830.

## C1-unit interconversion, prokaryotes (module M00140, complete in this genome)
Step 1: Tetrahydrofolate => 5,10-Methylenetetrahydrofolate. 5,10-Methylenetetrahydrofolate + Glycine + H2O <=> Tetrahydrofolate + L-Serine (R00945, EC 2.1.2.1). Catalysed by glycine hydroxymethyltransferase: glyA (AXF11_01385).
Step 2: 5,10-Methylenetetrahydrofolate <=> 5,10-Methenyltetrahydrofolate. 5,10-Methylenetetrahydrofolate + NADP+ <=> 5,10-Methenyltetrahydrofolate + NADPH (R01220, EC 1.5.1.5). Catalysed by methylenetetrahydrofolate dehydrogenase (NADP+) / methenyltetrahydrofolate cyclohydrolase: AXF11_03585.
Step 3: 5,10-Methenyltetrahydrofolate <=> 10-Formyltetrahydrofolate. 5,10-Methenyltetrahydrofolate + H2O <=> 10-Formyltetrahydrofolate + H+ (R01655, EC 3.5.4.9). Catalysed by methylenetetrahydrofolate dehydrogenase (NADP+) / methenyltetrahydrofolate cyclohydrolase: AXF11_03585.
Step 4: 10-Formyltetrahydrofolate => Tetrahydrofolate. Tetrahydrofolate + Formate + ATP <=> ADP + Orthophosphate + 10-Formyltetrahydrofolate (R00943, EC 6.3.4.3). Catalysed by formate--tetrahydrofolate ligase: AXF11_07860.

## Cobalamin biosynthesis, anaerobic, uroporphyrinogen III => sirohydrochlorin => cobyrinate a,c-diamide (module M00924, partly present)
Step 1: Uroporphyrinogen III => Precorrin 2. 2 S-Adenosyl-L-methionine + Uroporphyrinogen III <=> 2 S-Adenosyl-L-homocysteine + Precorrin 2 (R03194, EC 2.1.1.107). Catalysed by uroporphyrinogen III methyltransferase / synthase: AXF11_06495.
Step 2: Precorrin 2 => Sirohydrochlorin. Reaction R03947.
Step 3: Sirohydrochlorin => Cobalt-sirohydrochlorin. Sirohydrochlorin + Cobalt ion <=> Cobalt-sirohydrochlorin + 2 H+ (R05807, EC 4.99.1.3). Catalysed by sirohydrochlorin cobaltochelatase: AXF11_05620.
Step 4: Cobalt-sirohydrochlorin => Cobalt-factor III. Cobalt-sirohydrochlorin + S-Adenosyl-L-methionine <=> Cobalt-factor III + S-Adenosyl-L-homocysteine (R05808, EC 2.1.1.151). Catalysed by precorrin-2/cobalt-factor-2 C20-methyltransferase: AXF11_03765.
Step 5: Cobalt-factor III => Cobalt-precorrin 4. S-Adenosyl-L-methionine + Cobalt-factor III + Reduced acceptor <=> S-Adenosyl-L-homocysteine + Cobalt-precorrin 4 + Acceptor (R11580, EC 2.1.1.272). Catalysed by precorrin-3B C17-methyltransferase / cobalt-factor III methyltransferase: AXF11_03690.
Step 6: Cobalt-precorrin 4 => Cobalt-precorrin 5A. Cobalt-precorrin 4 + S-Adenosyl-L-methionine <=> Cobalt-precorrin 5A + S-Adenosyl-L-homocysteine (R05810, EC 2.1.1.271). Catalysed by precorrin-4/cobalt-precorrin-4 C11-methyltransferase: cbiF (AXF11_03735).
Step 7: Cobalt-precorrin 5A => Cobalt-precorrin 5B. Cobalt-precorrin 5A + H2O <=> Cobalt-precorrin 5B + Acetaldehyde (R07772, EC 3.7.1.12). Catalysed by cobalt-precorrin 5A hydrolase: AXF11_03705.
Step 8: Cobalt-precorrin 5B => Cobalt-precorrin 6. Cobalt-precorrin 5B + S-Adenosyl-L-methionine <=> Cobalt-precorrin 6 + S-Adenosyl-L-homocysteine (R07773, EC 2.1.1.195). Catalysed by cobalt-precorrin-5B (C1)-methyltransferase: AXF11_06885.
Step 9: Cobalt-precorrin 6 => Cobalt-dihydro-precorrin 6. Cobalt-precorrin 6 + NADH + H+ <=> Cobalt-dihydro-precorrin 6 + NAD+ (R05812, EC 1.3.1.106). Catalysed by precorrin-6A/cobalt-precorrin-6A reductase: AXF11_05665.
Step 10: Cobalt-dihydro-precorrin 6 => Cobalt-precorrin 7. Cobalt-dihydro-precorrin 6 + S-Adenosyl-L-methionine <=> Cobalt-precorrin 7 + S-Adenosyl-L-homocysteine + CO2 (R07774, EC 2.1.1.196). Catalysed by cobalt-precorrin-6B (C15)-methyltransferase: AXF11_03795.
Step 11: Cobalt-precorrin 7 => Cobalt-precorrin 8. Cobalt-precorrin 7 + S-Adenosyl-L-methionine <=> Cobalt-precorrin 8 + S-Adenosyl-L-homocysteine (R07775, EC 2.1.1.289). Catalysed by cobalt-precorrin-7 (C5)-methyltransferase: AXF11_03830.
Step 12: Cobalt-precorrin 8 <=> Cobyrinate (R05814, EC 5.4.99.60). Catalysed by precorrin-8X/cobalt-precorrin-8 methylmutase: cbiC (AXF11_06880).
Step 13: Cobyrinate => Cob(II)yrinate a,c diamide. Cobyrinate + 2 L-Glutamine + 2 ATP + 2 H2O <=> Cob(II)yrinate a,c diamide + 2 L-Glutamate + 2 ADP + 2 Orthophosphate (R05815, EC 6.3.5.11). Catalysed by cobyrinic acid a,c-diamide synthase: AXF11_07250.

## Riboflavin biosynthesis, plants and bacteria, GTP => riboflavin/FMN/FAD (module M00125, partly present)
Step 1: GTP => 2,5-Diamino-6-(5-phospho-D-ribosylamino)pyrimidin-4(3H)-one. GTP + 4 H2O <=> Formate + 2,5-Diamino-6-(5-phospho-D-ribosylamino)pyrimidin-4(3H)-one + 2 Orthophosphate (R00425, EC 3.5.4.25). Catalysed by 3,4-dihydroxy 2-butanone 4-phosphate synthase / GTP cyclohydrolase II: AXF11_01280.
Step 2: 2,5-Diamino-6-(5-phospho-D-ribosylamino)pyrimidin-4(3H)-one => 5-Amino-6-(5'-phosphoribosylamino)uracil. 2,5-Diamino-6-(5-phospho-D-ribosylamino)pyrimidin-4(3H)-one + H2O <=> 5-Amino-6-(5'-phosphoribosylamino)uracil + Ammonia (R03459, EC 3.5.4.26). Catalysed by diaminohydroxyphosphoribosylaminopyrimidine deaminase / 5-amino-6-(5-phosphoribosylamino)uracil reductase: AXF11_01290.
Step 3: 5-Amino-6-(5'-phosphoribosylamino)uracil => 5-Amino-6-(5'-phospho-D-ribitylamino)uracil. 5-Amino-6-(5'-phospho-D-ribitylamino)uracil + NADP+ <=> 5-Amino-6-(5'-phosphoribosylamino)uracil + NADPH + H+ (R03458, EC 1.1.1.193). Catalysed by diaminohydroxyphosphoribosylaminopyrimidine deaminase / 5-amino-6-(5-phosphoribosylamino)uracil reductase: AXF11_01290.
Step 4: 5-Amino-6-(5'-phospho-D-ribitylamino)uracil => 5-Amino-6-(1-D-ribitylamino)uracil. Reaction R07280.
Step 5: New starting compound: D-Ribulose 5-phosphate => L-3,4-Dihydroxybutan-2-one 4-phosphate. D-Ribulose 5-phosphate <=> L-3,4-Dihydroxybutan-2-one 4-phosphate + Formate (R07281, EC 4.1.99.12). Catalysed by 3,4-dihydroxy 2-butanone 4-phosphate synthase / GTP cyclohydrolase II: AXF11_01280.
Step 6: 5-Amino-6-(1-D-ribitylamino)uracil + L-3,4-Dihydroxybutan-2-one 4-phosphate => 6,7-Dimethyl-8-(D-ribityl)lumazine. 5-Amino-6-(1-D-ribitylamino)uracil + L-3,4-Dihydroxybutan-2-one 4-phosphate <=> 6,7-Dimethyl-8-(D-ribityl)lumazine + 2 H2O + Orthophosphate (R04457, EC 2.5.1.78). Catalysed by 6,7-dimethyl-8-ribityllumazine synthase: ribH (AXF11_01295).
Step 7: 6,7-Dimethyl-8-(D-ribityl)lumazine => Riboflavin. 2 6,7-Dimethyl-8-(D-ribityl)lumazine <=> Riboflavin + 5-Amino-6-(1-D-ribitylamino)uracil (R00066, EC 2.5.1.9). Catalysed by riboflavin synthase: AXF11_01285.
Step 8: Riboflavin => FMN. ATP + Riboflavin <=> ADP + FMN (R00549, EC 2.7.1.26). Catalysed by riboflavin kinase / FMN adenylyltransferase: AXF11_00315.
Step 9: FMN => FAD. ATP + FMN <=> Diphosphate + FAD (R00161, EC 2.7.7.2). Catalysed by riboflavin kinase / FMN adenylyltransferase: AXF11_00315.

## De novo pyrimidine biosynthesis, glutamine (+ PRPP) => UMP (module M00051, partly present)
Step 1: L-Glutamine => Carbamoyl phosphate. 2 ATP + L-Glutamine + HCO3- + H2O <=> 2 ADP + Orthophosphate + L-Glutamate + Carbamoyl phosphate (R00575, EC 6.3.5.5). Catalysed by carbamoyl-phosphate synthase large subunit: AXF11_02900; carbamoyl-phosphate synthase small subunit: AXF11_02905.
Step 2: Carbamoyl phosphate => N-Carbamoyl-L-aspartate. Carbamoyl phosphate + L-Aspartate <=> Orthophosphate + N-Carbamoyl-L-aspartate (R01397, EC 2.1.3.2). Catalysed by aspartate carbamoyltransferase catalytic subunit: AXF11_09970.
Step 3: N-Carbamoyl-L-aspartate => (S)-Dihydroorotate. (S)-Dihydroorotate + H2O <=> N-Carbamoyl-L-aspartate (R01993, EC 3.5.2.3). Catalysed by dihydroorotase: AXF11_00685.
Step 4: (S)-Dihydroorotate => Orotate. (S)-Dihydroorotate + Fumarate <=> Orotate + Succinate (R01867, EC 1.3.98.1). Catalysed by dihydroorotate dehydrogenase (fumarate): AXF11_03470. Alternatively: (S)-Dihydroorotate + NAD+ <=> Orotate + H+ + NADH (R01869, EC 1.3.1.14). Catalysed by dihydroorotate dehydrogenase electron transfer subunit: AXF11_09980; dihydroorotate dehydrogenase (NAD+) catalytic subunit: AXF11_09985.
Step 5: Orotate + 5-Phospho-alpha-D-ribose 1-diphosphate => Orotidine 5'-phosphate. Orotidine 5'-phosphate + Diphosphate <=> Orotate + 5-Phospho-alpha-D-ribose 1-diphosphate (R01870, EC 2.4.2.10). Catalysed by orotate phosphoribosyltransferase: AXF11_00680.
Step 6: Orotidine 5'-phosphate => UMP. Orotidine 5'-phosphate <=> UMP + CO2 (R00965, EC 4.1.1.23). Catalysed by orotidine-5'-phosphate decarboxylase: AXF11_09990.

## Cobalamin biosynthesis, aerobic, uroporphyrinogen III => precorrin 2 => cobyrinate a,c-diamide (module M00925, partly present)
Step 1: Uroporphyrinogen III => Precorrin 2. Reaction R03194 (AXF11_06495), as in step 1 of module M00924.
Step 2: Precorrin 2 => Precorrin 3A. S-Adenosyl-L-methionine + Precorrin 2 <=> S-Adenosyl-L-homocysteine + Precorrin 3A + H+ (R03948, EC 2.1.1.130). Catalysed by precorrin-2/cobalt-factor-2 C20-methyltransferase: AXF11_03765.
Step 3: Precorrin 3A => Precorrin 3B. Reaction R05217.
Step 4: Precorrin 3B => Precorrin 4. S-Adenosyl-L-methionine + Precorrin 3B <=> S-Adenosyl-L-homocysteine + Precorrin 4 (R05180, EC 2.1.1.131). Catalysed by precorrin-3B C17-methyltransferase / cobalt-factor III methyltransferase: AXF11_03690.
Step 5: Precorrin 4 => Precorrin 5. S-Adenosyl-L-methionine + Precorrin 4 <=> S-Adenosyl-L-homocysteine + Precorrin 5 (R05181, EC 2.1.1.133). Catalysed by precorrin-4/cobalt-precorrin-4 C11-methyltransferase: cbiF.
Step 6: Precorrin 5 => Precorrin 6X. Reaction R05219.
Step 7: Precorrin 6X => Precorrin 6Y. Precorrin 6Y + NADP+ <=> Precorrin 6X + NADPH + H+ (R05150, EC 1.3.1.54). Catalysed by precorrin-6A/cobalt-precorrin-6A reductase: AXF11_05665.
Step 8: Precorrin 6Y => Precorrin 8X. Reaction R05149.
Step 9: Precorrin 8X <=> Hydrogenobyrinate (R05177, EC 5.4.99.61). Catalysed by precorrin-8X/cobalt-precorrin-8 methylmutase: cbiC.
Step 10: Hydrogenobyrinate => Hydrogenobyrinate a,c diamide. Hydrogenobyrinate + 2 L-Glutamine + 2 ATP + 2 H2O <=> Hydrogenobyrinate a,c diamide + 2 Orthophosphate + 2 L-Glutamate + 2 ADP (R05224, EC 6.3.5.9). Catalysed by cobyrinic acid a,c-diamide synthase: AXF11_07250.
Step 11: Hydrogenobyrinate a,c diamide => Cob(II)yrinate a,c diamide. Reaction R05227.

## Pimeloyl-ACP biosynthesis, BioC-BioH pathway, malonyl-ACP => pimeloyl-ACP (module M00572, partly present)
Step 1: Malonyl-[acyl-carrier protein] => Malonyl-[acp] methyl ester. Reaction R09543.
Step 2: Malonyl-[acp] methyl ester => 3-Ketoglutaryl-[acp] methyl ester. Malonyl-[acp] methyl ester + Malonyl-[acyl-carrier protein] <=> 3-Ketoglutaryl-[acp] methyl ester + CO2 + Acyl-carrier protein (R10115, EC 2.3.1.179). Catalysed by 3-oxoacyl-[acyl-carrier-protein] synthase II: AXF11_01475.
Step 3: 3-Ketoglutaryl-[acp] methyl ester => 3-Hydroxyglutaryl-[acp] methyl ester. 3-Ketoglutaryl-[acp] methyl ester + NADPH + H+ <=> 3-Hydroxyglutaryl-[acp] methyl ester + NADP+ (R10116, EC 1.1.1.100). Catalysed by 3-oxoacyl-[acyl-carrier protein] reductase: AXF11_03650.
Step 4: 3-Hydroxyglutaryl-[acp] methyl ester => Enoylglutaryl-[acp] methyl ester. 3-Hydroxyglutaryl-[acp] methyl ester <=> Enoylglutaryl-[acp] methyl ester + H2O (R10117, EC 4.2.1.59). Catalysed by 3-hydroxyacyl-[acyl-carrier-protein] dehydratase: AXF11_00080.
Step 5: Enoylglutaryl-[acp] methyl ester => Glutaryl-[acp] methyl ester. Reaction R10118.
Step 6: Glutaryl-[acp] methyl ester => 3-Ketopimeloyl-[acp] methyl ester. Glutaryl-[acp] methyl ester + Malonyl-[acyl-carrier protein] <=> 3-Ketopimeloyl-[acp] methyl ester + CO2 + Acyl-carrier protein (R10119, EC 2.3.1.179). Catalysed by 3-oxoacyl-[acyl-carrier-protein] synthase II: AXF11_01475.
Step 7: 3-Ketopimeloyl-[acp] methyl ester => 3-Hydroxypimeloyl-[acp] methyl ester. 3-Ketopimeloyl-[acp] methyl ester + NADPH + H+ <=> 3-Hydroxypimeloyl-[acp] methyl ester + NADP+ (R10120, EC 1.1.1.100). Catalysed by 3-oxoacyl-[acyl-carrier protein] reductase: AXF11_03650.
Step 8: 3-Hydroxypimeloyl-[acp] methyl ester => Enoylpimeloyl-[acp] methyl ester. 3-Hydroxypimeloyl-[acp] methyl ester <=> Enoylpimeloyl-[acp] methyl ester + H2O (R10121, EC 4.2.1.59). Catalysed by 3-hydroxyacyl-[acyl-carrier-protein] dehydratase: AXF11_00080.
Step 9: Enoylpimeloyl-[acp] methyl ester => Pimeloyl-[acyl-carrier protein] methyl ester. Reaction R10122.
Step 10: Pimeloyl-[acyl-carrier protein] methyl ester => Pimeloyl-[acyl-carrier protein]. Reaction R09725.

## Heme biosynthesis, plants and bacteria, glutamate => heme (module M00121, partly present)
Step 1: L-Glutamate => L-Glutamyl-tRNA(Glu). tRNA(Glu) + L-Glutamate + ATP <=> L-Glutamyl-tRNA(Glu) + Diphosphate + AMP (R05578, EC 6.1.1.17). Catalysed by glutamyl-tRNA synthetase: AXF11_00515.
Step 2: L-Glutamyl-tRNA(Glu) => (S)-4-Amino-5-oxopentanoate. L-Glutamyl-tRNA(Glu) + NADPH + H+ <=> (S)-4-Amino-5-oxopentanoate + tRNA(Glu) + NADP+ (R04109, EC 1.2.1.70). Catalysed by glutamyl-tRNA reductase: AXF11_06505.
Step 3: (S)-4-Amino-5-oxopentanoate => 5-Aminolevulinate. 5-Aminolevulinate <=> (S)-4-Amino-5-oxopentanoate (R02272, EC 5.4.3.8). Catalysed by glutamate-1-semialdehyde 2,1-aminomutase: AXF11_05680.
Step 4: 5-Aminolevulinate => Porphobilinogen. 2 5-Aminolevulinate <=> Porphobilinogen + 2 H2O (R00036, EC 4.2.1.24). Catalysed by porphobilinogen synthase: AXF11_03145.
Step 5: Porphobilinogen => Hydroxymethylbilane. Reaction R00084.
Step 6: Hydroxymethylbilane => Uroporphyrinogen III. Hydroxymethylbilane <=> Uroporphyrinogen III + H2O (R03165, EC 4.2.1.75). Catalysed by uroporphyrinogen III methyltransferase / synthase: AXF11_06495.
Step 7: Uroporphyrinogen III => Coproporphyrinogen III. Reaction R03197.
Step 8: Coproporphyrinogen III => Protoporphyrinogen IX. Reaction R03220 or R06895.
Step 9: Protoporphyrinogen IX => Protoporphyrin. Reaction R03222 or R09489 or R12605.
Step 10: Protoporphyrin => Heme. Reaction R00310.

## Adenine ribonucleotide biosynthesis, IMP => ADP,ATP (module M00049, partly present)
Step 1: IMP => N6-(1,2-Dicarboxyethyl)-AMP. GTP + IMP + L-Aspartate <=> GDP + Orthophosphate + N6-(1,2-Dicarboxyethyl)-AMP (R01135, EC 6.3.4.4). Catalysed by adenylosuccinate synthase: AXF11_02885.
Step 2: N6-(1,2-Dicarboxyethyl)-AMP => AMP. N6-(1,2-Dicarboxyethyl)-AMP <=> Fumarate + AMP (R01083, EC 4.3.2.2). Catalysed by adenylosuccinate lyase: AXF11_02870.
Step 3: AMP => ADP. ATP + AMP <=> 2 ADP (R00127, EC 2.7.4.3). Catalysed by adenylate kinase: AXF11_04740.
Step 4: ADP => ATP. Reaction R00331.

## Pyrimidine ribonucleotide biosynthesis, UMP => UDP/UTP,CDP/CTP (module M00052, partly present)
Step 1: UMP <=> UDP. ATP + UMP <=> ADP + UDP (R00158, EC 2.7.4.22). Catalysed by uridylate kinase: pyrH (AXF11_07230).
Step 2: UDP <=> UTP. Reaction R00156.
Step 3: UTP => CTP. ATP + UTP + Ammonia <=> ADP + Orthophosphate + CTP (R00571, EC 6.3.4.2). Catalysed by CTP synthase: AXF11_07020. Alternatively: ATP + UTP + L-Glutamine + H2O <=> ADP + Orthophosphate + CTP + L-Glutamate (R00573, EC 6.3.4.2). Catalysed by CTP synthase: AXF11_07020.
Step 4: CTP <=> CDP. Reaction R00570.

## Further reactions
* Sulfur-carrier protein => Adenylyl-[sulfur-carrier protein]. Sulfur-carrier protein + ATP <=> Adenylyl-[sulfur-carrier protein] + Diphosphate (R07459, EC 2.7.7.73). Catalysed by sulfur carrier protein ThiS adenylyltransferase: AXF11_08180.
* Adenylyl-[sulfur-carrier protein] => Thiocarboxy-[sulfur-carrier protein]. [Enzyme]-S-sulfanylcysteine + Adenylyl-[sulfur-carrier protein] + Reduced acceptor <=> AMP + Thiocarboxy-[sulfur-carrier protein] + [Enzyme]-cysteine + Acceptor (R07461, EC 2.8.1.4). Catalysed by tRNA uracil 4-sulfurtransferase: AXF11_08055.
* 1-Deoxy-D-xylulose 5-phosphate + Iminoglycine + Thiocarboxy-[sulfur-carrier protein] => 2-[(2R,5Z)-2-Carboxy-4-methylthiazol-5(2H)-ylidene]ethyl phosphate. 1-Deoxy-D-xylulose 5-phosphate + Iminoglycine + Thiocarboxy-[sulfur-carrier protein] <=> 2-[(2R,5Z)-2-Carboxy-4-methylthiazol-5(2H)-ylidene]ethyl phosphate + Sulfur-carrier protein + 2 H2O (R10247, EC 2.8.1.10). Catalysed by thiazole synthase: AXF11_08185.
* 4-Amino-5-hydroxymethyl-2-methylpyrimidine diphosphate + 2-(2-Carboxy-4-methylthiazol-5-yl)ethyl phosphate => Thiamin monophosphate. 4-Amino-5-hydroxymethyl-2-methylpyrimidine diphosphate + 2-(2-Carboxy-4-methylthiazol-5-yl)ethyl phosphate <=> Thiamin monophosphate + Diphosphate + CO2 (R10712, EC 2.5.1.3). Catalysed by thiamine-phosphate pyrophosphorylase: AXF11_08165, AXF11_08195.
* Deamino-NAD+ => NAD+. ATP + Deamino-NAD+ + Ammonia <=> AMP + Diphosphate + NAD+ (R00189, EC 6.3.1.5). Catalysed by NAD+ synthase: AXF11_06295.
* D-Fructose 6-phosphate => D-Mannose 6-phosphate. D-Mannose 6-phosphate <=> D-Fructose 6-phosphate (R00772, EC 5.3.1.8). Catalysed by mannose-6-phosphate isomerase: AXF11_04745.
* Dihydropteroate => Dihydrofolate. ATP + Dihydropteroate + L-Glutamate <=> ADP + Orthophosphate + Dihydrofolate (R02237, EC 6.3.2.12, 6.3.2.17). Catalysed by dihydrofolate synthase / folylpolyglutamate synthase: AXF11_01975.
* Dihydrofolate <=> Tetrahydrofolate. Tetrahydrofolate + NAD+ <=> Dihydrofolate + NADH + H+ (R00936, EC 1.5.1.3). Catalysed by dihydrofolate reductase: AXF11_09620.
* Dihydrofolate <=> Tetrahydrofolate. Tetrahydrofolate + NADP+ <=> Dihydrofolate + NADPH + H+ (R00939, EC 1.5.1.3). Catalysed by dihydrofolate reductase: AXF11_09620.
* D-Glucose 1-phosphate => UDP-glucose. UTP + D-Glucose 1-phosphate <=> Diphosphate + UDP-glucose (R00289, EC 2.7.7.9). Catalysed by UTP--glucose-1-phosphate uridylyltransferase: AXF11_00065.
* UDP-glucose => UDP-glucuronate. UDP-glucose + H2O + 2 NAD+ <=> UDP-glucuronate + 2 NADH + 2 H+ (R00286, EC 1.1.1.22). Catalysed by UDPglucose 6-dehydrogenase: AXF11_03510.
* Pantetheine 4'-phosphate => Dephospho-CoA. ATP + Pantetheine 4'-phosphate <=> Diphosphate + Dephospho-CoA (R03035, EC 2.7.7.3). Catalysed by pantetheine-phosphate adenylyltransferase: AXF11_01465.
* Thiamine => Thiamin diphosphate. ATP + Thiamine <=> AMP + Thiamin diphosphate (R00619, EC 2.7.6.2). Catalysed by thiamine pyrophosphokinase: AXF11_04385.
* L-Valine <=> 3-Methyl-2-oxobutanoic acid. L-Valine + 2-Oxoglutarate <=> 3-Methyl-2-oxobutanoic acid + L-Glutamate (R01214, EC 2.6.1.42). Catalysed by branched-chain amino acid aminotransferase: AXF11_06265.
* Pantothenate => D-4'-Phosphopantothenate. ATP + Pantothenate <=> ADP + D-4'-Phosphopantothenate (R03018, EC 2.7.1.33). Catalysed by type III pantothenate kinase: AXF11_04780.
* Phylloquinone => Phylloquinol. Phylloquinone + NADH + H+ <=> Phylloquinol + NAD+ (R03816, EC 1.6.5.2). Catalysed by NAD(P)H dehydrogenase (quinone): AXF11_02155; NAD(P)H dehydrogenase (quinone): AXF11_04150.
* 4-Methyl-5-(2-phosphooxyethyl)thiazole + 4-Amino-5-hydroxymethyl-2-methylpyrimidine diphosphate => Thiamin monophosphate. 4-Amino-5-hydroxymethyl-2-methylpyrimidine diphosphate + 4-Methyl-5-(2-phosphooxyethyl)thiazole <=> Diphosphate + Thiamin monophosphate (R03223, EC 2.5.1.3). Catalysed by thiamine-phosphate pyrophosphorylase: AXF11_08165, AXF11_08195.
* Menaquinone => Menaquinol. Menaquinone + H+ + NADH <=> Menaquinol + NAD+ (R02964, EC 1.6.5.2). Catalysed by NAD(P)H dehydrogenase (quinone): AXF11_02155; NAD(P)H dehydrogenase (quinone): AXF11_04150.
* NAD+ => NADP+. ATP + NAD+ <=> ADP + NADP+ (R00104, EC 2.7.1.23). Catalysed by NAD+ kinase: AXF11_02035.
* Dihydrofolate <=> Folate. Dihydrofolate + NAD+ <=> Folate + NADH + H+ (R02235, EC 1.5.1.3). Catalysed by dihydrofolate reductase: AXF11_09620.
* Folate => Tetrahydrofolate. Tetrahydrofolate + 2 NAD+ <=> Folate + 2 NADH + 2 H+ (R00937, EC 1.5.1.3). Catalysed by dihydrofolate reductase: AXF11_09620.
* Tetrahydrofolate <=> THF-L-glutamate. ATP + Tetrahydrofolate + L-Glutamate <=> ADP + Orthophosphate + THF-L-glutamate (R00942, EC 6.3.2.17). Catalysed by dihydrofolate synthase / folylpolyglutamate synthase: AXF11_01975.
* Folate => Tetrahydrofolate. Tetrahydrofolate + 2 NADP+ <=> Folate + 2 NADPH + 2 H+ (R00940, EC 1.5.1.3). Catalysed by dihydrofolate reductase: AXF11_09620.
* Dihydrofolate <=> Folate. Dihydrofolate + NADP+ <=> Folate + NADPH + H+ (R02236, EC 1.5.1.3). Catalysed by dihydrofolate reductase: AXF11_09620.
* UDP-glucuronate <=> UDP-D-galacturonate (R01385, EC 5.1.3.6). Catalysed by UDP-glucuronate 4-epimerase: AXF11_03535.
* Pyridoxal <=> Pyridoxal phosphate. ATP + Pyridoxal <=> ADP + Pyridoxal phosphate (R00174, EC 2.7.1.35). Catalysed by pyridoxine kinase: AXF11_06860.
* L-Methionine => S-Adenosyl-L-methionine. Orthophosphate + Diphosphate + S-Adenosyl-L-methionine <=> ATP + L-Methionine + H2O (R00177, EC 2.5.1.6). Catalysed by S-adenosylmethionine synthetase: AXF11_10085.
* Cob(I)alamin => Cobamide coenzyme. ATP + Cob(I)alamin <=> Triphosphate + Cobamide coenzyme (R01492, EC 2.5.1.17). Catalysed by cob(I)alamin adenosyltransferase: AXF11_03300.
* Pyridoxine <=> Pyridoxine phosphate. ATP + Pyridoxine <=> ADP + Pyridoxine phosphate (R01909, EC 2.7.1.35). Catalysed by pyridoxine kinase: AXF11_06860.
* L-Cysteine => [Enzyme]-S-sulfanylcysteine. [Enzyme]-cysteine + L-Cysteine <=> [Enzyme]-S-sulfanylcysteine + L-Alanine (R07460, EC 2.8.1.7). Catalysed by cysteine desulfurase: AXF11_07945, AXF11_08045.
* 7,8-Dihydrobiopterin => Tetrahydrobiopterin. Tetrahydrobiopterin + NADP+ <=> 7,8-Dihydrobiopterin + NADPH + H+ (R11765, EC 1.5.1.3). Catalysed by dihydrofolate reductase: AXF11_09620.
* THF-polyglutamate <=> THF-polyglutamate. ATP + THF-polyglutamate(n) + L-Glutamate <=> ADP + Orthophosphate + THF-polyglutamate(n+1) (R04241, EC 6.3.2.17). Catalysed by dihydrofolate synthase / folylpolyglutamate synthase: AXF11_01975.

## Modules complete in this genome
* C1-unit interconversion, prokaryotes (M00140)
* Cobalamin biosynthesis, cobyrinate a,c-diamide => cobalamin (M00122)
